A KEGG organism pathway
Organism: Salmonella enterica subsp. enterica serovar Typhimurium D23580 (Prokaryotes > Bacteria > Enterobacteria > Salmonella)
Genes are placed on KEGG's reference pathway by orthology. The organism may not use every step.
Only part of this genome's gene assignments is listed here.

Reaction sequence 1
Step 1: Pyruvate + Thiamin diphosphate => 2-(alpha-Hydroxyethyl)thiamine diphosphate. Pyruvate + Thiamin diphosphate <=> 2-(alpha-Hydroxyethyl)thiamine diphosphate + CO2 (R00014, EC 1.2.4.1). Catalysed by pyruvate dehydrogenase E1 component: STMMW_01581.
Step 2: 2-(alpha-Hydroxyethyl)thiamine diphosphate + Enzyme N6-(lipoyl)lysine <=> [Dihydrolipoyllysine-residue acetyltransferase] S-acetyldihydrolipoyllysine + Thiamin diphosphate (R03270, EC 1.2.4.1). Catalysed by pyruvate dehydrogenase E1 component: STMMW_01581.
Step 3: [Dihydrolipoyllysine-residue acetyltransferase] S-acetyldihydrolipoyllysine => Acetyl-CoA + Enzyme N6-(dihydrolipoyl)lysine. Acetyl-CoA + Enzyme N6-(dihydrolipoyl)lysine <=> CoA + [Dihydrolipoyllysine-residue acetyltransferase] S-acetyldihydrolipoyllysine (R02569, EC 2.3.1.12). Catalysed by pyruvate dehydrogenase E2 component (dihydrolipoyllysine-residue acetyltransferase): STMMW_01591.
* Alternative to steps 1-3: Pyruvate => Acetyl-CoA. Pyruvate + CoA + NAD+ <=> Acetyl-CoA + CO2 + NADH + H+ (R00209, EC 1.2.1.104). Catalysed by pyruvate dehydrogenase E1 component: STMMW_01581; dihydrolipoyl dehydrogenase: STMMW_01601; pyruvate dehydrogenase E2 component (dihydrolipoyllysine-residue acetyltransferase): STMMW_01591. Alternatively: 2 Reduced ferredoxin + Acetyl-CoA + CO2 + 2 H+ <=> 2 Oxidized ferredoxin + Pyruvate + CoA (R01196, EC 1.2.7.1). Catalysed by pyruvate-ferredoxin/flavodoxin oxidoreductase: STMMW_16461. Alternatively: Pyruvate + CoA + Oxidized flavodoxin <=> Acetyl-CoA + CO2 + Reduced flavodoxin (R10866, EC 1.2.8.1). Catalysed by pyruvate-ferredoxin/flavodoxin oxidoreductase: STMMW_16461.
Step 4: Enzyme N6-(dihydrolipoyl)lysine <=> Enzyme N6-(lipoyl)lysine. Enzyme N6-(dihydrolipoyl)lysine + NAD+ <=> Enzyme N6-(lipoyl)lysine + NADH + H+ (R07618, EC 1.8.1.4). Catalysed by dihydrolipoyl dehydrogenase: STMMW_01601.

Reaction sequence 2
Step 1: Octanoyl-[acp] => [Lipoyl-carrier protein E2]-N6-octanoyl-L-lysine. Octanoyl-[acp] + Lipoyl-carrier protein E2 <=> [Lipoyl-carrier protein E2]-N6-octanoyl-L-lysine + Acyl-carrier protein (R12427, EC 2.3.1.181). Catalysed by lipoyl(octanoyl) transferase: STMMW_07001.
Step 2: [Lipoyl-carrier protein E2]-N6-octanoyl-L-lysine => Enzyme N6-(dihydrolipoyl)lysine. [Lipoyl-carrier protein E2]-N6-octanoyl-L-lysine + [Fe-S] cluster scaffold protein carrying a [4Fe-4S]2+ cluster + 2 S-Adenosyl-L-methionine + 2 Reduced [2Fe-2S] ferredoxin + 8 H+ <=> Enzyme N6-(dihydrolipoyl)lysine + [Fe-S] cluster scaffold protein + 2 Hydrogen sulfide + 4 Fe2+ + 2 L-Methionine + 2 5'-Deoxyadenosine + 2 Oxidized [2Fe-2S] ferredoxin (R12423, EC 2.8.1.8). Catalysed by lipoyl synthase: STMMW_06981.
Step 3: From the substrate of step 1: Octanoyl-[acp] => [Glycine cleavage system H]-N6-octanoyl-L-lysine. Octanoyl-[acp] + Glycine cleavage system H <=> [Glycine cleavage system H]-N6-octanoyl-L-lysine + Acyl-carrier protein (R12428, EC 2.3.1.181). Catalysed by lipoyl(octanoyl) transferase: STMMW_07001.
Step 4: [Glycine cleavage system H]-N6-octanoyl-L-lysine => Dihydrolipoylprotein. [Glycine cleavage system H]-N6-octanoyl-L-lysine + [Fe-S] cluster scaffold protein carrying a [4Fe-4S]2+ cluster + 2 S-Adenosyl-L-methionine + 2 Reduced [2Fe-2S] ferredoxin + 8 H+ <=> Dihydrolipoylprotein + [Fe-S] cluster scaffold protein + 2 Hydrogen sulfide + 4 Fe2+ + 2 L-Methionine + 2 5'-Deoxyadenosine + 2 Oxidized [2Fe-2S] ferredoxin (R12424, EC 2.8.1.8). Catalysed by lipoyl synthase: STMMW_06981.

Reaction sequence 3
Step 1: Glycine + Lipoylprotein <=> [Protein]-S8-aminomethyldihydrolipoyllysine + CO2 (R03425, EC 1.4.4.2). Catalysed by glycine cleavage system P protein (glycine dehydrogenase): STMMW_30131.
Step 2: [Protein]-S8-aminomethyldihydrolipoyllysine + Tetrahydrofolate <=> Dihydrolipoylprotein + 5,10-Methylenetetrahydrofolate + Ammonia (R04125, EC 2.1.2.10). Catalysed by glycine cleavage system T protein (aminomethyltransferase): STMMW_30151.
Step 3: Dihydrolipoylprotein <=> Lipoylprotein. Dihydrolipoylprotein + NAD+ <=> Lipoylprotein + NADH + H+ (R03815, EC 1.8.1.4). Catalysed by dihydrolipoyl dehydrogenase: STMMW_01601.
Step 4: From the substrate of step 2: Glycine + Tetrahydrofolate => Ammonia + 5,10-Methylenetetrahydrofolate. Glycine + Tetrahydrofolate + NAD+ <=> 5,10-Methylenetetrahydrofolate + Ammonia + CO2 + NADH + H+ (R01221, EC 1.4.1.27). Catalysed by glycine cleavage system P protein (glycine dehydrogenase): STMMW_30131; dihydrolipoyl dehydrogenase: STMMW_01601; glycine cleavage system T protein (aminomethyltransferase): STMMW_30151.

Further reactions
* 2-Oxoglutarate + Thiamin diphosphate => 3-Carboxy-1-hydroxypropyl-ThPP. 2-Oxoglutarate + Thiamin diphosphate <=> 3-Carboxy-1-hydroxypropyl-ThPP + CO2 (R00621, EC 1.2.4.2). Catalysed by 2-oxoglutarate dehydrogenase E1 component: STMMW_07931.
* 3-Carboxy-1-hydroxypropyl-ThPP + Enzyme N6-(lipoyl)lysine <=> [Dihydrolipoyllysine-residue succinyltransferase] S-succinyldihydrolipoyllysine + Thiamin diphosphate (R03316, EC 1.2.4.2). Catalysed by 2-oxoglutarate dehydrogenase E1 component: STMMW_07931.
* [Dihydrolipoyllysine-residue succinyltransferase] S-glutaryldihydrolipoyllysine => Enzyme N6-(dihydrolipoyl)lysine + Glutaryl-CoA. Glutaryl-CoA + Enzyme N6-(dihydrolipoyl)lysine <=> CoA + [Dihydrolipoyllysine-residue succinyltransferase] S-glutaryldihydrolipoyllysine (R02571, EC 2.3.1.61). Catalysed by 2-oxoglutarate dehydrogenase E2 component (dihydrolipoamide succinyltransferase): STMMW_07941.
* [Dihydrolipoyllysine-residue succinyltransferase] S-succinyldihydrolipoyllysine => Succinyl-CoA + Enzyme N6-(dihydrolipoyl)lysine. Succinyl-CoA + Enzyme N6-(dihydrolipoyl)lysine <=> CoA + [Dihydrolipoyllysine-residue succinyltransferase] S-succinyldihydrolipoyllysine (R02570, EC 2.3.1.61). Catalysed by 2-oxoglutarate dehydrogenase E2 component (dihydrolipoamide succinyltransferase): STMMW_07941.
* (R)-Lipoate => Lipoyl-AMP. ATP + (R)-Lipoate <=> Diphosphate + Lipoyl-AMP (R07770, EC 6.3.1.20). Catalysed by lipoate---protein ligase: STMMW_45191.
* Octanoic acid => [Lipoyl-carrier protein E2]-N6-octanoyl-L-lysine. ATP + Octanoic acid + Lipoyl-carrier protein E2 <=> [Lipoyl-carrier protein E2]-N6-octanoyl-L-lysine + AMP + Diphosphate (R12429, EC 6.3.1.20). Catalysed by lipoate---protein ligase: STMMW_45191.
* (R)-Lipoate => Lipoylprotein. ATP + (R)-Lipoate + Glycine cleavage system H <=> Lipoylprotein + AMP + Diphosphate (R12433, EC 6.3.1.20). Catalysed by lipoate---protein ligase: STMMW_45191.
* Dihydrolipoate => Dihydrolipoyl-AMP. ATP + Dihydrolipoate <=> Dihydrolipoyl-AMP + Diphosphate (R12434). Catalysed by lipoate---protein ligase: STMMW_45191.
* (R)-Lipoate => Enzyme N6-(lipoyl)lysine. ATP + (R)-Lipoate + Lipoyl-carrier protein E2 <=> Enzyme N6-(lipoyl)lysine + AMP + Diphosphate (R12449, EC 6.3.1.20). Catalysed by lipoate---protein ligase: STMMW_45191.

The pathway described above: Lipoic acid metabolism - Salmonella enterica subsp. enterica serovar Typhimurium D23580
KEGG pathway sev00785
Class: Metabolism > Metabolism of cofactors and vitamins

Modules complete in this genome
* Glycine cleavage system (M00621)
* Pyruvate oxidation, pyruvate => acetyl-CoA (M00307)
* Lipoic acid biosynthesis, plants and bacteria, octanoyl-ACP => dihydrolipoyl-E2/H (M00881)
